Methylacidiphylum fumariolicum Pic - GEMv1.0.2 (asaldivar93/teaching_m_models): Glycerophospholipid metabolism
Organism: an organism or community that the file does not name
23 reactions and 10 genes.
The model file names no subsystems; reactions are grouped by the subsystem or pathway that their identifiers have in BiGG, VMH, KEGG or MetaCyc, so a group may be only a fragment of its pathway.

- glycerone phosphate + NADH + H+ => sn-glycerol 3-phosphate + NAD+ in the cytosol. Glycerol-3-phosphate dehydrogenase (NAD) (EC 1.1.1.8), encoded by KZZ20_RS00685.
- sn-glycerol 3-phosphate + a stearoyl-[acp] => a soluble [acyl-carrier protein] + 1-stearoyl-sn-glycerol 3-phosphate in the cytosol. Glycerol-3-phosphate acyltransferase (C16:0) (EC 2.3.1.15), encoded by plsY.
- 1-stearoyl-sn-glycerol 3-phosphate + a stearoyl-[acp] <=> a soluble [acyl-carrier protein] + 1-stearoyl-2-stearoyl-sn-glycerol 3-phosphate in the cytosol. 1-octadecanoyl-sn-glycerol 3-phosphate O-acyltransferase (n-C18:0) (EC 2.3.1.51), encoded by KZZ20_RS07075 or KZZ20_RS07325.
- a palmitoyl-[acp] + 1-palmitoyl-sn-glycerol 3-phosphate <=> a soluble [acyl-carrier protein] + dipalmitoyl phosphatidate in the cytosol. 1-hexadecanoyl-sn-glycerol 3-phosphate O-acyltransferase (n-C16:0) (EC 2.3.1.51), encoded by KZZ20_RS07075 or KZZ20_RS07325.
- 1-myristoyl-sn-glycerol 3-phosphate + a myristoyl-[acp] <=> a soluble [acyl-carrier protein] + 1,2-dimyristoyl-sn-glycerol 3-phosphate in the cytosol. 1-tetradecanoyl-sn-glycerol 3-phosphate O-acyltransferase (n-C14:0) (EC 2.3.1.51), encoded by KZZ20_RS07075 or KZZ20_RS07325.
- sn-glycerol 3-phosphate + a palmitoyl-[acp] <=> a soluble [acyl-carrier protein] + 1-palmitoyl-sn-glycerol 3-phosphate in the cytosol. Glycerol-3-phosphate acyltransferase (C18:0) (EC 2.3.1.15), encoded by plsY.
- sn-glycerol 3-phosphate + a myristoyl-[acp] <=> a soluble [acyl-carrier protein] + 1-myristoyl-sn-glycerol 3-phosphate in the cytosol. Glycerol-3-phosphate acyltransferase (C14:0) (EC 2.3.1.15), encoded by plsY.
- 1,2-dimyristoyl-sn-glycerol 3-phosphate + CTP + H+ <=> CDP-1,2-dimyristoylglycerol + diphosphate in the cytosol. CDP-diacylglycerol synthetase (n-C14:0) (EC 2.7.7.41), encoded by KZZ20_RS05275.
- CDP-1,2-dimyristoylglycerol + L-serine <=> CMP + phosphatidylserine (1,2-dimyristoyl) + H+ in the cytosol. Phosphatidylserine syntase (n-C14:0) (EC 2.7.8.8), encoded by pssA.
- phosphatidylserine (1,2-dimyristoyl) + H+ <=> CO2 + 1,2-dimyristoyl-phosphatidyl-ethanolamine in the cytosol. Phosphatidylserine decarboxylase (n-C14:0) (EC 4.1.1.65), encoded by KZZ20_RS05270.
- CDP-1,2-dimyristoylglycerol + sn-glycerol 3-phosphate => CMP + H+ + diphospatidylglycerol-phosphate C14:0 in the cytosol. Phosphatidylglycerol synthase (n-C14:0) (EC 2.7.8.5), encoded by pgsA.
- H2O + diphospatidylglycerol-phosphate C14:0 => phosphatidylglycerol (ditetradecanoyl, n-C14:0) + phosphate in the cytosol. Phosphatidylglycerol phosphate phosphatase (n-C14:0) (EC 3.1.3.27), encoded by KZZ20_RS08350 or KZZ20_RS08265.
- dipalmitoyl phosphatidate + CTP + H+ <=> CDP-1,2-dipalmitoylglycerol + diphosphate in the cytosol. CDP-diacylglycerol synthetase (n-C16:0) (EC 2.7.7.41), encoded by KZZ20_RS05275.
- CDP-1,2-dipalmitoylglycerol + L-serine <=> CMP + 1,2-dipalmitoyl-phosphatidylserine + H+ in the cytosol. Phosphatidylserine syntase (n-C16:0) (EC 2.7.8.8), encoded by pssA.
- 1,2-dipalmitoyl-phosphatidylserine + H+ <=> CO2 + 1,2-dipalmitoyl-phosphatidyl-ethanolamine in the cytosol. Phosphatidylserine decarboxylase (n-C16:0) (EC 4.1.1.65), encoded by KZZ20_RS05270.
- CDP-1,2-dipalmitoylglycerol + sn-glycerol 3-phosphate <=> CMP + phosphatidylglycerolphosphate (1,2-di-palmitoyl) + H+ in the cytosol. Phosphatidylglycerol synthase (n-C16:0) (EC 2.7.8.5), encoded by pgsA.
- phosphatidylglycerolphosphate (1,2-di-palmitoyl) + H2O <=> phosphatidylglycerol (dihexadecanoyl, n-C16:0) + phosphate in the cytosol. Phosphatidylglycerol phosphate phosphatase (n-C16:0) (EC 3.1.3.27), encoded by KZZ20_RS08350 or KZZ20_RS08265.
- 1-stearoyl-2-stearoyl-sn-glycerol 3-phosphate + CTP + H+ <=> CDP-1,2-dioctadecanoylglycerol + diphosphate in the cytosol. CDP-diacylglycerol synthetase (n-C18:0) (EC 2.7.7.41), encoded by KZZ20_RS05275.
- CDP-1,2-dioctadecanoylglycerol + L-serine <=> CMP + phosphatidylserine (dioctadecanoyl, n-C18:0) + H+ in the cytosol. Phosphatidylserine syntase (n-C18:0) (EC 2.7.8.8), encoded by pssA.
- phosphatidylserine (dioctadecanoyl, n-C18:0) + H+ <=> CO2 + 1,2-dioctadecanoyl-phosphatidyl-ethanolamine in the cytosol. Phosphatidylserine decarboxylase (n-C18:0) (EC 4.1.1.65), encoded by KZZ20_RS05270.
- CDP-1,2-dioctadecanoylglycerol + sn-glycerol 3-phosphate <=> CMP + phosphatidylglycerolphosphate (1,2-di-stearoyl) + H+ in the cytosol. Phosphatidylglycerol synthase (n-C18:0) (EC 2.7.8.5), encoded by pgsA.
- phosphatidylglycerolphosphate (1,2-di-stearoyl) + H2O <=> phosphatidylglycerol (dioctadecanoyl, n-C18:0) + phosphate in the cytosol. Phosphatidylglycerol phosphate phosphatase (n-C18:0) (EC 3.1.3.27), encoded by KZZ20_RS08350 or KZZ20_RS08265.
- sn-glycerol 3-phosphate + stearoyl-CoA => CoA + 1-stearoyl-sn-glycerol 3-phosphate in the cytosol. Acyl-phosphate:glycerol-3-phosphate acyltransferase (C18:0) (EC 2.3.1.15), encoded by plsY.

Genes: plsY, KZZ20_RS00685, KZZ20_RS05270, pssA, KZZ20_RS05275, KZZ20_RS07075, KZZ20_RS07325, KZZ20_RS08350, KZZ20_RS08265, pgsA